Riboflavin metabolism - Shewanella baltica OS155
KEGG pathway sbl00740
Organism: Shewanella baltica OS155 (Prokaryotes > Bacteria > other Gammaproteobacteria > Shewanella)
Genes are placed on KEGG's reference pathway by orthology. The organism may not use every step.
Class: Metabolism > Metabolism of cofactors and vitamins

Riboflavin biosynthesis, plants and bacteria, GTP => riboflavin/FMN/FAD (module M00125, complete in this genome):
Step 1: GTP => 2,5-Diamino-6-(5-phospho-D-ribosylamino)pyrimidin-4(3H)-one. GTP + 4 H2O <=> Formate + 2,5-Diamino-6-(5-phospho-D-ribosylamino)pyrimidin-4(3H)-one + 2 Orthophosphate (R00425, EC 3.5.4.25). Catalysed by GTP cyclohydrolase II: Sbal_1668; 3,4-dihydroxy 2-butanone 4-phosphate synthase / GTP cyclohydrolase II: Sbal_3158.
Step 2: 2,5-Diamino-6-(5-phospho-D-ribosylamino)pyrimidin-4(3H)-one => 5-Amino-6-(5'-phosphoribosylamino)uracil. 2,5-Diamino-6-(5-phospho-D-ribosylamino)pyrimidin-4(3H)-one + H2O <=> 5-Amino-6-(5'-phosphoribosylamino)uracil + Ammonia (R03459, EC 3.5.4.26). Catalysed by diaminohydroxyphosphoribosylaminopyrimidine deaminase / 5-amino-6-(5-phosphoribosylamino)uracil reductase: Sbal_3160.
Step 3: 5-Amino-6-(5'-phosphoribosylamino)uracil => 5-Amino-6-(5'-phospho-D-ribitylamino)uracil. 5-Amino-6-(5'-phospho-D-ribitylamino)uracil + NADP+ <=> 5-Amino-6-(5'-phosphoribosylamino)uracil + NADPH + H+ (R03458, EC 1.1.1.193). Catalysed by diaminohydroxyphosphoribosylaminopyrimidine deaminase / 5-amino-6-(5-phosphoribosylamino)uracil reductase: Sbal_3160.
Step 4: 5-Amino-6-(5'-phospho-D-ribitylamino)uracil => 5-Amino-6-(1-D-ribitylamino)uracil. 5-Amino-6-(5'-phospho-D-ribitylamino)uracil + H2O <=> 5-Amino-6-(1-D-ribitylamino)uracil + Orthophosphate (R07280, EC 3.1.3.104). Catalysed by FMN hydrolase / 5-amino-6-(5-phospho-D-ribitylamino)uracil phosphatase: Sbal_3992.
Step 5: New starting compound: D-Ribulose 5-phosphate => L-3,4-Dihydroxybutan-2-one 4-phosphate. D-Ribulose 5-phosphate <=> L-3,4-Dihydroxybutan-2-one 4-phosphate + Formate (R07281, EC 4.1.99.12). Catalysed by 3,4-dihydroxy 2-butanone 4-phosphate synthase: Sbal_4219; 3,4-dihydroxy 2-butanone 4-phosphate synthase / GTP cyclohydrolase II: Sbal_3158.
Step 6: 5-Amino-6-(1-D-ribitylamino)uracil + L-3,4-Dihydroxybutan-2-one 4-phosphate => 6,7-Dimethyl-8-(D-ribityl)lumazine. 5-Amino-6-(1-D-ribitylamino)uracil + L-3,4-Dihydroxybutan-2-one 4-phosphate <=> 6,7-Dimethyl-8-(D-ribityl)lumazine + 2 H2O + Orthophosphate (R04457, EC 2.5.1.78). Catalysed by 6,7-dimethyl-8-ribityllumazine synthase: Sbal_3157.
Step 7: 6,7-Dimethyl-8-(D-ribityl)lumazine => Riboflavin. 2 6,7-Dimethyl-8-(D-ribityl)lumazine <=> Riboflavin + 5-Amino-6-(1-D-ribitylamino)uracil (R00066, EC 2.5.1.9). Catalysed by riboflavin synthase: Sbal_2145, Sbal_3159.
Step 8: Riboflavin => FMN. ATP + Riboflavin <=> ADP + FMN (R00549, EC 2.7.1.26). Catalysed by riboflavin kinase / FMN adenylyltransferase: Sbal_1053.
Step 9: FMN => FAD. ATP + FMN <=> Diphosphate + FAD (R00161, EC 2.7.7.2). Catalysed by riboflavin kinase / FMN adenylyltransferase: Sbal_1053.

Further reactions:
* FMN => Riboflavin. FMN + H2O <=> Riboflavin + Orthophosphate (R00548, EC 3.1.3.102). Catalysed by FMN hydrolase / 5-amino-6-(5-phospho-D-ribitylamino)uracil phosphatase: Sbal_3992.
* Riboflavin => Reduced riboflavin. Reduced riboflavin + NADP+ <=> Riboflavin + NADPH + H+ (R05707, EC 1.5.1.41). Catalysed by NAD(P)H-flavin reductase: Sbal_0464.
* FMN => Reduced FMN. Reduced FMN + NAD+ <=> FMN + NADH + H+ (R05705, EC 1.5.1.41). Catalysed by NAD(P)H-flavin reductase: Sbal_0464.
* Dimethylallyl phosphate + Reduced FMN => Prenylated FMNH2. Dimethylallyl phosphate + Reduced FMN <=> Prenylated FMNH2 + Orthophosphate (R11225, EC 2.5.1.129). Catalysed by flavin prenyltransferase: Sbal_0720.
* Riboflavin => Reduced riboflavin. Reduced riboflavin + NAD+ <=> Riboflavin + NADH + H+ (R09750, EC 1.5.1.41). Catalysed by NAD(P)H-flavin reductase: Sbal_0464.
* Dimethylallyl diphosphate => Dimethylallyl phosphate. Dimethylallyl diphosphate + H2O <=> Dimethylallyl phosphate + Orthophosphate (R12896, EC 3.6.1.-). Catalysed by ADP-ribose diphosphatase: Sbal_3577; phosphatase NudJ: Sbal_2477.

Modules complete in this genome:
* Riboflavin biosynthesis, plants and bacteria, GTP => riboflavin/FMN/FAD (M00125)
